GFM_TBhypometabat680_SEED_model (celawson87/reverseEcology): Lysine biosynthesis
Organism: an organism or community that the file does not name
7 reactions and 6 genes.
The model file names no subsystems; reactions are grouped by the subsystem or pathway that their identifiers have in BiGG, VMH, KEGG or MetaCyc, so a group may be only a fragment of its pathway.

reaction | equation | compartment | EC | gene rule | PMID
rxn01974_c0: LL-2,6-Diaminoheptanedioate 2-epimerase | LL-2,6-Diaminopimelate ⇌ meso-2,6-Diaminopimelate | cytosol_0 | 5.1.1.7 | kb|g.234918.CDS.327 | -
rxn02011_c0: UDP-N-acetylmuramoyl-L-alanyl-D-glutamate:meso-2,6- | ATP + UDP-N-acetylmuramoyl-L-alanyl-D-glutamate + meso-2,6-Diaminopimelate → H+ + Phosphate + UDP-N-acetylmuramoyl-L-alanyl-D-gamma-glutamyl-meso-2-6-diaminopimelate + ADP | cytosol_0 | 6.3.2.13 | kb|g.234918.CDS.1066 | -
rxn03164_c0: UDP-N-acetylmuramoyl-L-alanyl-D-glutamyl-meso-2,6- | ATP + UDP-N-acetylmuramoyl-L-alanyl-D-gamma-glutamyl-meso-2-6-diaminopimelate + Ala-Ala → H+ + Phosphate + ADP + UDP-N-acetylmuramoyl-L-alanyl-D-glutamyl-6-carboxy-L-lysyl-D-alanyl- D-alanine | cytosol_0 | 6.3.2.10 | kb|g.234918.CDS.1065 | -
rxn00313_c0: meso-2,6-Diaminoheptanedioate carboxy-lyase | H+ + meso-2,6-Diaminopimelate → CO2 + L-Lysine | cytosol_0 | 4.1.1.20 | kb|g.234918.CDS.700 | -
rxn03087_c0: N-Succinyl-L-2,6-diaminoheptanedioate:2-ocoglytarate | N-Succinyl-L-2,6-diaminopimelate + 2-Oxoglutarate ⇌ L-Glutamate + N-Succinyl-L-2-amino-6-oxopimelate | cytosol_0 | 2.6.1.17 | kb|g.234918.CDS.68 | -
rxn03031_c0: Succinyl-CoA:2,3,4,5-tetrahydropyridine-2,6-dicarboxylate | CoA + N-Succinyl-L-2-amino-6-oxopimelate → Succinyl-CoA + H2O + tetrahydrodipicolinate | cytosol_0 | 2.3.1.117 | kb|g.234918.CDS.50 | -
rxn03012_c0: rxn03012 | L-2-Amino-6-oxopimelate → H+ + H2O + tetrahydrodipicolinate | cytosol_0 | 3.5.99.- | unknown gene | -

Genes: kb|g.234918.CDS.1065, kb|g.234918.CDS.327, kb|g.234918.CDS.1066, kb|g.234918.CDS.700, kb|g.234918.CDS.50, kb|g.234918.CDS.68